Phenylalanine metabolism in an organism or community that the file does not name
Subsystem of iAO358 (areias03/tmCOM), a genome-scale metabolic model of an organism or community that the file does not name. It holds 9 reactions.

1. pdc (pdc_1)
   phenylpyruvate -> CO2 + phenylacetaldehyde  (cytoplasm)

2. unk (unk_37)
   phenylacetaldehyde + H2O + NAD(+) -> phenylacetate + H(+) + NADH  (cytoplasm)

3. unk (unk_35)
   phenylpyruvate + H(+) + NADH -> phenyllactate + NAD(+)  (cytoplasm)

4. araT (araT_10)
   indol-3-pyruvate + L-phenylalanine <-> L-tryptophan + phenylpyruvate  (cytoplasm)

5. araT (araT_11)
   4-methylthio 2-oxobutyrate + L-phenylalanine <-> phenylpyruvate + L-methionine  (cytoplasm)

6. araT (araT_12)
   L-phenylalanine + 4-hydroxyphenylpyruvate <-> L-tyrosine + phenylpyruvate  (cytoplasm)

7. araT (araT_7)
   phenylpyruvate + L-glutamate <-> 2-oxoglutarate + L-phenylalanine  (cytoplasm)

8. araT (araT_8)
   L-phenylalanine + 4-methyl-2-oxopentanoate <-> L-leucine + phenylpyruvate  (cytoplasm)

9. araT (araT_9)
   3-methyl-2-oxopentanoate + L-phenylalanine <-> phenylpyruvate + L-isoleucine  (cytoplasm)